One subsystem of EMBL GEMs Lachnobacterium bovis DSM 14045, a genome-scale metabolic model of Lachnobacterium bovis DSM 14045: 9 reactions.
The model file names no subsystems; reactions are grouped by the subsystem or pathway that their identifiers have in BiGG, VMH, KEGG or MetaCyc, so a group may be only a fragment of its pathway.

1. FASm220
   3 H+ + (S)-Methylmalonyl-CoA + 2 NADPH + Arachidic acid → CO2 + CoA + H2O + 2 NADP+ + Methyl behenic acid  (cytosol)

2. FASm240
   3 H+ + (S)-Methylmalonyl-CoA + 2 NADPH + Methyl behenic acid → CO2 + CoA + H2O + 2 NADP+ + Dimethyl lignoceric acid  (cytosol)

3. FASm260
   3 H+ + (S)-Methylmalonyl-CoA + 2 NADPH + Dimethyl lignoceric acid → CO2 + CoA + H2O + 2 NADP+ + Tri-methyl hexacosanoate  (cytosol)

4. FASm280
   3 H+ + (S)-Methylmalonyl-CoA + 2 NADPH + Tri-methyl hexacosanoate → CO2 + CoA + H2O + 2 NADP+ + Tetra-methyl octacosanoate  (cytosol)

5. PDIMAS
   2 H+ + 2 Tetra-methyl octacosanoate + Phthiocerol A → 2 H2O + Phthiocerol dimycocerosate A (Mtb)  (cytosol)

6. PREPTHS
   14 H+ + 2 Malonyl-CoA + 2 (S)-Methylmalonyl-CoA + 10 NADPH + Eicosanoyl-ACP (n-C20:0) → 2 CO2 + 4 CoA + 5 H2O + 10 NADP+ + Phthiocerol precursor bound ACP  (cytosol)

7. PREPHACPH
   H2O + Phthiocerol precursor bound ACP → Acyl carrier protein + H+ + Phthiocerol precursor  (cytosol)

8. PHTHDLS
   H+ + Phthiocerol precursor → CO2 + Phthiodolone  (cytosol)

9. PHTHS
   S-Adenosyl-L-methionine + NADPH + Phthiodolone → S-Adenosyl-L-homocysteine + NADP+ + Phthiocerol A  (cytosol)

Subsystem: Membrane Metabolism